Ubiquinone and other terpenoid-quinone biosynthesis in Pseudoramibacter alactolyticus ATCC 23263
Subsystem of 887929.3 (emmamglass/ProbioticsAndWomensHealth), a genome-scale metabolic model of Pseudoramibacter alactolyticus ATCC 23263. It holds 10 reactions and 17 genes.
The model file names no subsystems; reactions are grouped by the subsystem or pathway that their identifiers have in BiGG, VMH, KEGG or MetaCyc, so a group may be only a fragment of its pathway.
Identifiers like thn:NK55_08595 are KEGG genes, often of other species, which seem to stand in for this genome's matching genes.

- 1,4-Dihydroxy-2-naphthoyl-CoA + H2O => CoA + 1-4-Dihydroxy-2-naphthoate + H+ in the cytosol. 1,4-dihydroxy-2-naphthoyl-CoA hydrolase (EC 3.1.2.28), encoded by thn:NK55_08595.
- 1-4-Dihydroxy-2-naphthoate + Phytyl diphosphate => Demethylphylloquinone + CO2 + PPi + 2 H+ in the cytosol. rxn04673 (EC 2.5.1.-), encoded by tped:TPE_1243.
- Demethylphylloquinone + S-Adenosyl-L-methionine => Vitamin K1 + S-Adenosyl-homocysteine + H+ in the cytosol. rxn04674 (EC 2.1.1.163), encoded by porl:BG023_112042 or halb:EKH57_09285 or ttr:Tter_0503 or noa:BKM31_30200 or agv:OJF2_52580 or bcz:pE33L466_0386 or meg:DKB62_08555.
- 2-Polyprenyl-6-methoxy-1,4-benzoquinone + S-Adenosyl-L-methionine <=> 2-Polyprenyl-3-methyl-6-methoxy-1,4-benzoquinone + S-Adenosyl-homocysteine + H+ in the cytosol. R08774 (EC 2.1.1.201), encoded by porl:BG023_112042 or halb:EKH57_09285 or ttr:Tter_0503 or noa:BKM31_30200 or agv:OJF2_52580 or bcz:pE33L466_0386 or meg:DKB62_08555.
- 2dmmq7 + S-Adenosyl-L-methionine <=> S-Adenosyl-homocysteine + H+ + mql7 in the cytosol. S-Adenosyl-L-Methione:Demethylmenaquinone Methyltransferase (EC 2.1.1.163), encoded by porl:BG023_112042 or halb:EKH57_09285 or ttr:Tter_0503 or noa:BKM31_30200 or agv:OJF2_52580 or bcz:pE33L466_0386 or meg:DKB62_08555.
- Demethylmenaquinol + S-Adenosyl-L-methionine <=> S-Adenosyl-homocysteine + H+ + Menaquinol in the cytosol. S-adenosyl-L-methione:demethylmenaquinol methyltransferase (EC 2.1.1.163), encoded by porl:BG023_112042 or halb:EKH57_09285 or ttr:Tter_0503 or noa:BKM31_30200 or agv:OJF2_52580 or bcz:pE33L466_0386 or meg:DKB62_08555.
- mql7 + NADH + H+ <=> Menaquinol + NAD in the cytosol. Nadh:Menaquinone Oxidoreductase (EC 1.6.5.2), encoded by lax:APT61_11120 or mtp:Mthe_1261.
- 2-Octaprenyl-6-methoxy-1,4-benzoquinone + S-Adenosyl-L-methionine => 2-Octaprenyl-3-methyl-6-methoxy-1,4-benzoquinone + S-Adenosyl-homocysteine + H+ in the cytosol. rxn03397_c (EC 2.1.1.201), encoded by porl:BG023_112042 or halb:EKH57_09285 or ttr:Tter_0503 or noa:BKM31_30200 or agv:OJF2_52580 or bcz:pE33L466_0386 or meg:DKB62_08555.
- L-Tyrosine + 2-Oxoglutarate <=> p-hydroxyphenylpyruvate + L-Glutamate in the cytosol. Tyrosine Transaminase (EC 2.6.1.1, 2.6.1.5, 2.6.1.57), encoded by elim:B2M23_15610 or emt:CPZ25_008170 or emt:CPZ25_012005 or mdv:C5Q96_00430.
- 2-Methyl-6-phytylquinol + S-Adenosyl-L-methionine => 2,3-Dimethyl-5-phytylquinol + S-Adenosyl-homocysteine + H+ in the cytosol. R07501 (EC 2.1.1.-, 2.1.1.295), encoded by dml:Dmul_17470 or scar:DWB96_02690.

Genes: thn:NK55_08595, lax:APT61_11120, mtp:Mthe_1261, porl:BG023_112042, halb:EKH57_09285, ttr:Tter_0503, noa:BKM31_30200, agv:OJF2_52580, bcz:pE33L466_0386, meg:DKB62_08555, elim:B2M23_15610, emt:CPZ25_008170, emt:CPZ25_012005, mdv:C5Q96_00430, dml:Dmul_17470, scar:DWB96_02690, tped:TPE_1243